One subsystem of AGORA2 Pseudomonas aeruginosa 18A, a genome-scale metabolic model of Pseudomonas aeruginosa 18A, version 2.01: 30 reactions and 34 genes.
Reactions are grouped by the subsystem they have in other AGORA2 strains.

1. ATP synthase (four protons for one ATP), periplasmatic
   ADP [cytoplasm] + 4 H+ [periplasm] + phosphate [cytoplasm] → ATP [cytoplasm] + H2O [cytoplasm] + 3 H+ [cytoplasm]

2. cytochrome-c oxidase (2 protons), EC 1.9.3.1
   2 Ferrocytochrome C + 2 H+ + 0.5 O2 → 2 Ferricytochrome c + H2O  (cytoplasm)
   Genes: PA18A_RS24200 or PA18A_RS23940 or PA18A_RS23960 or PA18A_RS24195 or PA18A_RS23955 or PA18A_RS23935 or PA18A_RS23950 or PA18A_RS23930 or PA18A_RS18010 or PA18A_RS08475 or PA18A_RS23925 or PA18A_RS23945 or PA18A_RS24185 or WP_031627669.1
   MetaNetX MNXR68605

3. cytochrome-c oxidase (H+/e- = 2), periplasmatic
   2 Ferrocytochrome C [cytoplasm] + 6 H+ [cytoplasm] + 0.5 O2 [cytoplasm] → 2 Ferricytochrome c [cytoplasm] + H2O [cytoplasm] + 4 H+ [periplasm]

4. cytochrome oxidase bd (ubiquinol-8: 2 protons), periplasmatic
   2 H+ [cytoplasm] + 0.5 O2 [cytoplasm] + Ubiquinol-8 [cytoplasm] → H2O [cytoplasm] + 2 H+ [periplasm] + Ubiquinone-8 [cytoplasm]

5. formate dehydrogenase (quinone-8: 2 protons), periplasmatic
   Formate [cytoplasm] + 3 H+ [cytoplasm] + Ubiquinone-8 [cytoplasm] → CO2 [cytoplasm] + 2 H+ [periplasm] + Ubiquinol-8 [cytoplasm]

6. FMNH2-dependent monooxygenase, EC 1.14.14.5
   Reduced FMN + Isethionic acid + O2 → FMN + glycolaldehyde + H2O + H+ + Sulfite  (cytoplasm)
   Genes: WP_003160432.1 or PA18A_RS15520 or PA18A_RS15510 or PA18A_RS18210 or WP_003091910.1 or PA18A_RS25110 or WP_003162149.1
   MetaNetX MNXR82815

7. FMNH2-dependent monooxygenase (methanesulfonate), EC 1.14.14.34, 1.14.14.5, 1.14.14.
   Reduced FMN + methanesulfonate + O2 → formaldehyde + FMN + H2O + H+ + Sulfite  (cytoplasm)
   Genes: PA18A_RS15510 or PA18A_RS18210 or WP_003160432.1 or PA18A_RS15520 or PA18A_RS25110 or WP_003162149.1 or WP_003091910.1
   MetaNetX MNXR82816

8. FMNH2-dependent monooxygenase (ethanesulfonate)
   ethanesulfonate + Reduced FMN + O2 → Acetaldehyde + FMN + H2O + H+ + Sulfite  (cytoplasm)
   Genes: WP_003091910.1 or PA18A_RS25110 or WP_003162149.1 or WP_003160432.1 or PA18A_RS15520 or PA18A_RS15510 or PA18A_RS18210
   MetaNetX MNXR82817

9. FMNH2-dependent monooxygenase (butanesulfonate), EC 1.14.14.5
   butanesulfonate + Reduced FMN + O2 → Butanal + FMN + H2O + H+ + Sulfite  (cytoplasm)
   Genes: PA18A_RS25110 or WP_003162149.1 or WP_003091910.1 or PA18A_RS15510 or PA18A_RS18210 or WP_003160432.1 or PA18A_RS15520
   MetaNetX MNXR82818

10. FMN-dependent monooxygenase (hexanesulfonate)
   Reduced FMN + hexanesulfonate + O2 → FMN + H2O + H+ + hexanal + Sulfite  (cytoplasm)
   Genes: WP_003160432.1 or PA18A_RS15520 or PA18A_RS15510 or PA18A_RS18210 or WP_003091910.1 or PA18A_RS25110 or WP_003162149.1
   MetaNetX MNXR94327

11. FMNH2-dependent monooxygenase (sulfoacetate)
   Reduced FMN + O2 + sulfoacetate → FMN + glyoxylate + H2O + H+ + Sulfite  (cytoplasm)
   Genes: PA18A_RS18210 or PA18A_RS15510 or PA18A_RS15520 or WP_003160432.1 or WP_003162149.1 or PA18A_RS25110 or WP_003091910.1
   MetaNetX MNXR82820

12. Fe2 NAD oxidoreductase
   2 Fe2+ + H+ + NAD+ ⇌ 2 Fe3+ + NADH  (cytoplasm)
   Genes: PA18A_RS29890
   MetaNetX MNXR7459

13. flavin reductase (NAD), EC 1.5.1.36, 1.5.1.41
   H+ + NADH + Riboflavin → NAD+ + Reduced riboflavin  (cytoplasm)
   Genes: PA18A_RS08820
   MetaNetX MNXR82867

14. ferredoxin oxidoreductase, EC 1.18.1.2
   Reduced ferredoxin + NADP+ ⇌ Oxidized ferredoxin + H+ + NADPH  (cytoplasm)
   Genes: PA18A_RS10695 or WP_003091832.1 or WP_003110878.1 or PA18A_RS11910
   MetaNetX MNXR2293

15. hydrogenase (ubiquinone-8: 2 protons), periplasmatic
   Hydrogen [cytoplasm] + 2 H+ [cytoplasm] + Ubiquinone-8 [cytoplasm] → 2 H+ [periplasm] + Ubiquinol-8 [cytoplasm]

16. NADH dehydrogenase (ubiquinone-8 ), EC 1.6.5.3
   H+ + NADH + Ubiquinone-8 → NAD+ + Ubiquinol-8  (cytoplasm)
   Genes: PA18A_RS10285 or WP_003112837.1 or PA18A_RS15045
   MetaNetX MNXR83430

17. NADH dehydrogenase (ubiquinone-8 & 3.5 protons), periplasmatic
   4.5 H+ [cytoplasm] + NADH [cytoplasm] + Ubiquinone-8 [cytoplasm] → 3.5 H+ [periplasm] + NAD+ [cytoplasm] + Ubiquinol-8 [cytoplasm]

18. Nitrate reductase (Ubiquinol-8), periplasmatic
   2 H+ [cytoplasm] + Nitrate [cytoplasm] + Ubiquinol-8 [cytoplasm] → H2O [cytoplasm] + 2 H+ [periplasm] + Nitrite [cytoplasm] + Ubiquinone-8 [cytoplasm]

19. nitrite Reductase (NADH), EC 1.7.1.15
   5 H+ + 3 NADH + Nitrite → 2 H2O + 3 NAD+ + Ammonium  (cytoplasm)
   Genes: 1286151.3.174_49.peg or 1286151.3.175_52.peg
   MetaNetX MNXR83471

20. Nitrite reductase (NADP), EC 1.7.1.4
   5 H+ + 3 NADPH + Nitrite → 2 H2O + 3 NADP+ + Ammonium  (cytoplasm)
   Genes: 1286151.3.174_49.peg or 1286151.3.175_52.peg
   MetaNetX MNXR83472

21. Respiratory nitrate reductase, periplasmic (Ubiquinol), periplasmatic
   Nitrate [periplasm] + Ubiquinol-8 [cytoplasm] → H2O [periplasm] + Nitrite [periplasm] + Ubiquinone-8 [cytoplasm]

22. sn-glycerol 3-phosphate:quinone oxidoreductase
   Glycerol 3-phosphate + Chinone ⇌ Dihydroxyacetone phosphate + Hydroquinone  (cytoplasm)
   Genes: PA18A_RS13520 or WP_003109717.1

23. Cytochrome oxidase, proton pump (Menaquinol), periplasmatic
   4 H+ [cytoplasm] + Menaquinol 8 [cytoplasm] + 0.5 O2 [cytoplasm] → H2O [cytoplasm] + 4 H+ [periplasm] + Menaquinone 8 [cytoplasm]

24. NADH dehydrogenase (menaquinone-8 & 0 protons), EC 1.6.5.3
   H+ + Menaquinone 8 + NADH → Menaquinol 8 + NAD+  (cytoplasm)
   Genes: PA18A_RS15045 or WP_003112837.1 or PA18A_RS10285
   MetaNetX MNXR83428

25. cytochrome oxidase bd (menaquinol-8: 2 protons), periplasmatic
   2 H+ [cytoplasm] + Menaquinol 8 [cytoplasm] + 0.5 O2 [cytoplasm] → H2O [cytoplasm] + 2 H+ [periplasm] + Menaquinone 8 [cytoplasm]

26. Nitrate reductase (Menaquinol-8), periplasmatic
   2 H+ [cytoplasm] + Menaquinol 8 [cytoplasm] + Nitrate [cytoplasm] → H2O [cytoplasm] + 2 H+ [periplasm] + Menaquinone 8 [cytoplasm] + Nitrite [cytoplasm]

27. Respiratory nitrate reductase, periplasmic (Menaquinol), periplasmatic
   Menaquinol 8 [cytoplasm] + Nitrate [periplasm] → H2O [periplasm] + Menaquinone 8 [cytoplasm] + Nitrite [periplasm]

28. Trimethylamine N-oxide reductase (menaquinol 8), EC 1.6.6.9
   H+ + Menaquinol 8 + Trimethylamine N-oxide → H2O + Menaquinone 8 + trimethylamine  (cytoplasm)
   MetaNetX MNXR26708

29. NADH dehydrogenase (demethylmenaquinone-8 & 0 protons), EC 1.6.5.3
   2-Demethylmenaquinone 8 + H+ + NADH → 2-Demethylmenaquinol 8 + NAD+  (cytoplasm)
   Genes: PA18A_RS15045 or WP_003112837.1 or PA18A_RS10285
   MetaNetX MNXR26765

30. Trimethylamine N-oxide reductase (demethylmenaquinol 8), EC 1.6.6.9
   2-Demethylmenaquinol 8 + H+ + Trimethylamine N-oxide → 2-Demethylmenaquinone 8 + H2O + trimethylamine  (cytoplasm)
   MetaNetX MNXR26771

Subsystem: Respiration